Pathway: Nitrogen cycle - Corynebacterium glaucum
KEGG pathway cgv01310
Organism: Corynebacterium glaucum (Prokaryotes > Bacteria > Actinomycetota > Corynebacterium)
Projected from a reference pathway through KEGG orthologs, so not all of it need apply to this organism.
Class: Pathway map

[Reactions]
Nitrite => Ammonia. Ammonia + 3 NAD+ + 2 H2O <=> Nitrite + 3 NADH + 3 H+ (R00787, EC 1.7.1.15). Catalysed by nitrite reductase (NADH) small subunit: nirD (CGLAU_01935).
